One subsystem of AGORA2 Klebsiella pneumoniae subsp pneumoniae KPNIH8, a genome-scale metabolic model of Klebsiella pneumoniae subsp pneumoniae KPNIH8, version 2.01: 8 reactions and 31 genes.
Reactions are grouped by the subsystem they have in other AGORA2 strains.

- 4-Aminobutanal + H2O + NAD+ → 4-Aminobutanoate + 2 H+ + NADH in the cytoplasm. Aminobutyraldehyde Dehydrogenase (EC 1.2.1.-, 1.2.1.19, 1.2.1.3), encoded by KPNIH8_RS10720 or WP_004151035.1 or WP_004151779.1 or WP_004151810.1 or WP_004152003.1 or WP_004150814.1 or WP_004151568.1 or WP_002901243.1 or WP_002915818.1 or KPNIH8_RS17975 or KPNIH8_RS19220 or KPNIH8_RS22710 or KPNIH8_RS22740 or KPNIH8_RS16655 or KPNIH8_RS09140 or WP_002920570.1 or WP_002913227.1 or WP_002905425.1 or KPNIH8_RS15315.
- 4-Aminobutanal + H2O + NADP+ ⇌ 4-Aminobutanoate + 2 H+ + NADPH in the cytoplasm. 4-Aminobutyraldehyde:nad[c]+ oxidoreductase (EC 1.2.1.3), encoded by KPNIH8_RS19220 or KPNIH8_RS17975 or WP_002915818.1 or WP_002901243.1 or WP_004151568.1 or WP_004150814.1 or WP_004152003.1 or WP_004151779.1 or WP_004151810.1 or KPNIH8_RS10720 or WP_004151035.1.
- L-aspartate + H+ → beta-alanine + CO2 in the cytoplasm. Aspartate 1-Decarboxylase (EC 4.1.1.11, 4.1.1.15), encoded by WP_002888834.1 or KPNIH8_RS08460 or WP_002916576.1.
- Anserine + H2O ⇌ 3-Methylhistidine + beta-alanine in the cytoplasm. beta-Alanyl-N(pai)-methyl-L-histidine hydrolase, encoded by WP_004152060.1.
- beta-Alanopine + H2O + NAD+ ⇌ beta-alanine + H+ + NADH + Pyruvate in the cytoplasm. N-(D-1-carboxyethyl)-beta-alanine:NAD+ oxidoreductase(beta-alanine-forming), encoded by KPNIH8_RS20035 or WP_002894255.1 or KPNIH8_RS00280 or WP_002888320.1.
- H2O + N-Acetyl-beta-alanine ⇌ Acetate + beta-alanine in the cytoplasm. N-Acetyl-beta-alanine amidohydrolase, encoded by KPNIH8_RS25520 or WP_002894747.1.
- beta-Alanyl-CoA ⇌ H+ + Ammonium + acryloyl-CoA(4-) in the cytoplasm. beta-Alanyl-CoA cmmonia-lyase, encoded by KPNIH8_RS09915 or WP_004146283.1.
- beta-Aminopropion aldehyde + H2O + NAD+ → beta-alanine + 2 H+ + NADH in the cytoplasm. Beta-Aminopropion Aldehyde:NAD+ Oxidoreductase, encoded by WP_004151035.1 or KPNIH8_RS10720 or WP_004151779.1 or WP_004151810.1 or WP_004151568.1 or WP_004150814.1 or WP_004152003.1 or WP_002915818.1 or WP_002901243.1 or KPNIH8_RS19220 or KPNIH8_RS17975 or KPNIH8_RS15315.

Subsystem: Beta-alanine metabolism